Alanine, aspartate and glutamate metabolism in Amylolactobacillus amylophilus DSM 20533 = JCM 1125
Subsystem of Lactobacillus amylophilus DSM 20533 = JCM 1125 (Tjmoutinho/Lactobacillus), a genome-scale metabolic model of Amylolactobacillus amylophilus DSM 20533 = JCM 1125. It holds 10 reactions and 13 genes.
The model file names no subsystems; reactions are grouped by the subsystem or pathway that their identifiers have in BiGG, VMH, KEGG or MetaCyc, so a group may be only a fragment of its pathway.

reaction | equation | compartment | EC | gene rule | PMID
Succinate-semialdehyde:NADP+ oxidoreductase | H2O + NADP + 4-Oxobutanoate => NADPH + Succinate + 2 H+ | cytosol | 1.2.1.16, 1.2.1.79 | 1423721_._3_._peg_._1779 or 1423721_._3_._peg_._1780 or 1423721_._3_._peg_._1781 | -
N-Acetyl-L-aspartate amidohydrolase | H2O + N-Acetyl-L-aspartate <=> Acetate + L-Aspartate | cytosol | 3.5.1.15 | 1423721_._3_._peg_._1819 | -
L-aspartate:L-glutamine amido-ligase (AMP-forming) | H2O + ATP + L-Aspartate + L-Glutamine => PPi + AMP + L-Glutamate + 2 H+ + L-Asparagine | cytosol | 6.3.5.4 | 1423721_._3_._peg_._1936 | -
L-Glutamate:ammonia ligase (ADP-forming) | ATP + NH3 + L-Glutamate => ADP + Phosphate + L-Glutamine + H+ | cytosol | 6.3.1.2 | 1423721_._3_._peg_._34 | -
L-Aspartate:2-oxoglutarate aminotransferase | L-Glutamate + Oxaloacetate => 2-Oxoglutarate + L-Aspartate | cytosol | 2.6.1.1 | - | -
L-Aspartate:ammonia ligase (AMP-forming) | ATP + NH3 + L-Aspartate => PPi + AMP + 2 H+ + L-Asparagine | cytosol | 6.3.1.1, 6.3.5.4 | 1423721_._3_._peg_._1764 or 1423721_._3_._peg_._1765 | -
L-Asparagine amidohydrolase | H2O + L-Asparagine => NH3 + L-Aspartate | cytosol | 3.5.1.1, 3.5.1.38 | 1423721_._3_._peg_._798 | -
Succinate-semialdehyde:NAD+ oxidoreductase | H2O + NAD + 4-Oxobutanoate => NADH + Succinate + 2 H+ | cytosol | 1.2.1.16, 1.2.1.24 | 1423721_._3_._peg_._1779 or 1423721_._3_._peg_._1780 or 1423721_._3_._peg_._1781 | -
Carbon-dioxide:ammonia ligase (ADP-forming,carbamate-phosphorylating) | H2O + 2 ATP + CO2 + NH3 <=> 2 ADP + Phosphate + 3 H+ + Carbamoylphosphate | cytosol | 6.3.4.16, 6.3.4.16- | 1423721_._3_._peg_._1986 or 1423721_._3_._peg_._1987 | -
L-Alanine:NAD+ oxidoreductase (deaminating) | H2O + NAD + L-Alanine <=> NADH + NH3 + Pyruvate + H+ | cytosol | 1.4.1.1 | 1423721_._3_._peg_._1767 or 1423721_._3_._peg_._1768 | -

Genes: 1423721_._3_._peg_._1779, 1423721_._3_._peg_._1780, 1423721_._3_._peg_._1781, 1423721_._3_._peg_._1936, 1423721_._3_._peg_._1819, 1423721_._3_._peg_._1764, 1423721_._3_._peg_._1765, 1423721_._3_._peg_._34, 1423721_._3_._peg_._1986, 1423721_._3_._peg_._1987, 1423721_._3_._peg_._1767, 1423721_._3_._peg_._1768, 1423721_._3_._peg_._798